One subsystem of 93061.132 (emmamglass/PATHGENN), a genome-scale metabolic model of Staphylococcus aureus subsp. aureus NCTC 8325: 11 reactions and 14 genes.
The model file names no subsystems; reactions are grouped by the subsystem or pathway that their identifiers have in BiGG, VMH, KEGG or MetaCyc, so a group may be only a fragment of its pathway.
Identifiers like mmai:sS8_3505 are KEGG genes, often of other species, which seem to stand in for this genome's matching genes.

- o-Aminomuconate + H2O -> NH3 + 4-Oxalocrotonate in the cytosol. 2-Aminomuconate Aminohydrolase (EC 3.5.99.5), encoded by mmai:sS8_3505.
- Serotonin + Acetyl-CoA -> N-Acetylserotonin + CoA + H+ in the cytosol. Acetyl-CoA:aralkylamine N-acetyltransferase (EC 2.3.1.87), encoded by dto:TOL2_C19160.
- 2 3-Hydroxyanthranilate + 4 O2 -> 2 O2- + Cinnavalininate + 2 H2O2 + 2 H+ in the cytosol. Hydorogen-peroxide:hydrogen-peroxide oxidoreductase (EC 1.11.1.21, 1.11.1.6), encoded by rsa:RSal33209_0845 or sau:SA1170.
- 2-Oxoadipate + NAD + CoA <-> Glutaryl-CoA + NADH + CO2 in the cytosol. 2-Oxoadipate Dehydrogenase Complex (EC 1.2.4.2, 1.8.1.4, 2.3.1.61), encoded by sas:SAS1356.
- 5-Hydroxyindoleacetaldehyde + H2O + NAD <-> 5-Hydroxyindoleacetate + NADH + 2 H+ in the cytosol. 5-Hydroxyindoleacetaldehyde:NAD+ oxidoreductase (EC 1.2.1.3), encoded by sau:SA1924 or sam:MW1861 or sac:SACOL0154.
- N-Formylkynurenine + H2O <-> L-Kynurenine + Formate + H+ in the cytosol. Arylformamidase (EC 3.5.1.9), encoded by smu:SMU_1172c or sply:Q5A_016075.
- 5-Hydroxy-N-formylkynurenine + H2O <-> 5-Hydroxykynurenine + Formate + H+ in the cytosol. Aryl-formylamine amidohydrolase (EC 3.5.1.9), encoded by smu:SMU_1172c or sply:Q5A_016075.
- Formylanthranilate + H2O <-> Formate + H+ + Anthranilate in the cytosol. N-Formylanthranilate amidohydrolase (EC 3.5.1.9), encoded by smu:SMU_1172c or sply:Q5A_016075.
- Indole-3-acetamide + H2O -> NH3 + Indoleacetate in the cytosol. Indole Acetamide Hydrolase (EC 3.5.1.4), encoded by lagg:B0E33_10030 or sam:MW2588 or vei:Veis_0353.
- Indoleacetaldehyde + H2O + NAD <-> Indoleacetate + NADH + 2 H+ in the cytosol. Indole-3-acetaldehyde:NAD+ oxidoreductase (EC 1.2.1.3), encoded by sau:SA1924 or sam:MW1861 or sac:SACOL0154.
- Indolepyruvate + H+ <-> CO2 + Indoleacetaldehyde in the cytosol. Indolepyruvate Decarboxylase (EC 4.1.1.43, 4.1.1.74), encoded by schr:DWB92_02035.

Genes: mmai:sS8_3505, dto:TOL2_C19160, rsa:RSal33209_0845, sau:SA1170, sas:SAS1356, sau:SA1924, sam:MW1861, sac:SACOL0154, smu:SMU_1172c, sply:Q5A_016075, lagg:B0E33_10030, sam:MW2588, vei:Veis_0353, schr:DWB92_02035

Subsystem: Tryptophan metabolism